Organism: Saccharomyces cerevisiae S288C
Source: YMDB

## Reactions of these enzymes among the pathway's metabolites
1. DG(10:0/18:0/0:0) + Cytidine triphosphate => PA(10:0/18:0) + Hydrogen Ion + CDP; enzyme: CTP-dependent diacylglycerol kinase 1 (DGK1)
2. PA(10:0/18:0) + Water => DG(10:0/18:0/0:0) + Phosphate; enzyme: Phosphatidic acid phosphohydrolase 1 (PAH1)
3. DG(10:0/18:0/0:0) + water => hydron + Palmitic acid + MG(18:0/0:0/0:0); enzyme: Lipase 3 (TGL3)
4. MG(18:0/0:0/0:0) + water => Palmitic acid + hydron + Glycerol; enzyme: Monoglyceride lipase (YJU3)

## Proteins
Diacylglycerol O-acyltransferase 1 (DGA1, YOR245C, Q08650); Probable 1-acyl-sn-glycerol-3-phosphate acyltransferase (SLC1, YDL052C, P33333); Glycerol-3-phosphate O-acyltransferase 1 (GPT1, YBL011W, P32784); Glycerol-3-phosphate O-acyltransferase 2 (GPT2, YKR067W, P36148); Lysophospholipid acyltransferase (ALE1, YOR175C, Q08548); CTP-dependent diacylglycerol kinase 1 (DGK1, YOR311C, Q12382); Sterol esterase TGL1 (TGL1, YKL140W, P34163); Lipase 2 (TGL2, YDR058C, P54857); Lipase 3 (TGL3, YMR313C, P40308); Lipase 5 (TGL5, YOR081C, Q12043); Lipase 4 (TGL4, YKR089C, P36165); Monoglyceride lipase (YJU3, YKL094W, P28321); Phosphatidic acid phosphohydrolase 1 (PAH1, YMR165C, P32567); Lysophosphatidic acid:oleoyl-CoA acyltransferase 1 (LOA1, YPR139C, Q06508)

## Metabolites
Coenzyme A; CDP; Palmitic acid; Glycerol 3-phosphate; Cytidine triphosphate; Glycerol; cerotic acid; hydron; water; phosphate; PA(16:0/16:1(9Z)); DG(10:0/18:0/0:0); LPA(10:0/0:0); MG(18:0/0:0/0:0); PA(10:0/18:0); TG(10:0/18:0/18:0)

Pathway: Triacylglycerol metabolism TG(10:0/18:0/18:0) (PW007704)